iFF708 (Sophlechim/Modelagem-in-silico-de-plataformas-microbianas-em-escala-gen-mica): Glycolysis / Gluconeogenesis
Organism: Saccharomyces cerevisiae S288C
36 reactions and 22 genes.

1. Pyruvate dehydrogenase E1 component subunit alpha, mitochondrial, EC 1.2.4.1
   coenzyme A_C21H36N7O16P3S + NAD(+)_C21H27N7O14P2 + pyruvate_C3H4O3 -> CO2_CO2 + acetyl-CoA_C23H38N7O17P3S + NADH_C21H29N7O14P2  (mitochondrion)
   Genes: PDA1

2. Phosphoglycerate mutase 1, EC 5.4.2.1
   3-phospho-D-glycerate_C3H7O7P <-> 2-phospho-D-glycerate_C3H7O7P  (cytosol)
   Genes: GPM1

3. Enolase-related protein 1/2, EC 4.2.1.11
   2-phospho-D-glycerate_C3H7O7P <-> phosphoenolpyruvate_C3H5O6P  (cytosol)
   Genes: ERR1

4. Pyruvate kinase 1, EC 2.7.1.40
   phosphoenolpyruvate_C3H5O6P + ADP_C10H15N5O10P2 -> pyruvate_C3H4O3 + ATP_C10H16N5O13P3  (cytosol)
   Genes: CDC19

5. Phosphofructokinase 2, EC 2.7.1.11
   ATP_C10H16N5O13P3 + beta-D-fructofuranose 6-phosphate_C6H13O9P -> ADP_C10H15N5O10P2 + beta-D-fructofuranose 1,6-bisphosphate_C6H14O12P2  (cytosol)
   Genes: PFK2

6. Pyruvate kinase 2, EC 2.7.1.40
   phosphoenolpyruvate_C3H5O6P + ADP_C10H15N5O10P2 -> pyruvate_C3H4O3 + ATP_C10H16N5O13P3  (cytosol)
   Genes: PYK2

7. Phosphofructokinase 1, EC 2.7.1.11
   ATP_C10H16N5O13P3 + beta-D-fructofuranose 6-phosphate_C6H13O9P -> ADP_C10H15N5O10P2 + beta-D-fructofuranose 1,6-bisphosphate_C6H14O12P2  (cytosol)
   Genes: PFK1

8. Phosphoglycerate kinase, EC 2.7.2.3
   ADP_C10H15N5O10P2 + 3-phospho-D-glyceroyl phosphate_C3H8O10P2 <-> ATP_C10H16N5O13P3 + 3-phospho-D-glycerate_C3H7O7P  (cytosol)
   Genes: PGK1

9. Phosphoglycerate mutase 2, EC 5.4.2.1
   3-phospho-D-glycerate_C3H7O7P <-> 2-phospho-D-glycerate_C3H7O7P  (cytosol)
   Genes: GPM2

10. Enolase-related protein 1/2, EC 4.2.1.11
   2-phospho-D-glycerate_C3H7O7P <-> phosphoenolpyruvate_C3H5O6P  (cytosol)
   Genes: ERR1

11. Enolase-related protein 1/2, EC 4.2.1.11
   2-phospho-D-glycerate_C3H7O7P <-> phosphoenolpyruvate_C3H5O6P  (cytosol)
   Genes: ERR2

12. Enolase 1, EC 4.2.1.11
   2-phospho-D-glycerate_C3H7O7P <-> phosphoenolpyruvate_C3H5O6P  (cytosol)
   Genes: ENO1

13. Enolase 2, EC 4.2.1.11
   2-phospho-D-glycerate_C3H7O7P <-> phosphoenolpyruvate_C3H5O6P  (cytosol)
   Genes: ENO2

14. Phosphoglycerate mutase 3, EC 5.4.2.1
   3-phospho-D-glycerate_C3H7O7P <-> 2-phospho-D-glycerate_C3H7O7P  (cytosol)
   Genes: GPM3

15. Phosphofructokinase 1, EC 2.7.1.11
   sedoheptulose 7-phosphate_C7H15O10P + ATP_C10H16N5O13P3 -> sedoheptulose 1,7-bisphosphate_C7H16O13P2 + ADP_C10H15N5O10P2  (cytosol)
   Genes: PFK1

16. Phosphofructokinase 1, EC 2.7.1.11
   D-tagatofuranose 6-phosphate_C6H13O9P + ATP_C10H16N5O13P3 -> ADP_C10H15N5O10P2 + D-tagatofuranose 1,6-bisphosphate_C6H14O12P2  (cytosol)
   Genes: PFK1

17. Glucokinase GLK1, EC 2.7.1.2
   ATP_C10H16N5O13P3 + alpha-D-glucose_C6H12O6 -> ADP_C10H15N5O10P2 + alpha-D-glucose 6-phosphate_C6H13O9P  (cytosol)
   Genes: GLK1

18. Glucose-6-phosphate isomerase, EC 5.3.1.9
   alpha-D-glucose 6-phosphate_C6H13O9P <-> beta-D-fructofuranose 6-phosphate_C6H13O9P  (cytosol)
   Genes: PGI1

19. Glucose-6-phosphate isomerase, EC 5.3.1.9
   beta-D-glucose 6-phosphate_C6H13O9P <-> beta-D-fructofuranose 6-phosphate_C6H13O9P  (cytosol)
   Genes: PGI1

20. Glucose-6-phosphate isomerase, EC 5.3.1.9
   alpha-D-glucose 6-phosphate_C6H13O9P <-> beta-D-glucose 6-phosphate_C6H13O9P  (cytosol)
   Genes: PGI1

21. Glucokinase GLK1, EC 2.7.1.2
   alpha-D-mannose_C6H12O6 + ATP_C10H16N5O13P3 -> D-mannose 6-phosphate_C6H13O9P + ADP_C10H15N5O10P2  (cytosol)
   Genes: GLK1

22. Glucokinase GLK1, EC 2.7.1.2
   beta-D-glucose_C6H12O6 + ATP_C10H16N5O13P3 -> beta-D-glucose 6-phosphate_C6H13O9P + ADP_C10H15N5O10P2  (cytosol)
   Genes: GLK1

23. Hexokinase-2, EC 2.7.1.1
   alpha-D-mannose_C6H12O6 + ATP_C10H16N5O13P3 -> D-mannose 6-phosphate_C6H13O9P + ADP_C10H15N5O10P2  (cytosol)
   Genes: HXK2

24. Hexokinase-2, EC 2.7.1.1
   D-fructose_C6H12O6 + ATP_C10H16N5O13P3 -> beta-D-fructofuranose 6-phosphate_C6H13O9P + ADP_C10H15N5O10P2  (cytosol)
   Genes: HXK2

25. Hexokinase-2, EC 2.7.1.1
   beta-D-glucose_C6H12O6 + ATP_C10H16N5O13P3 -> ADP_C10H15N5O10P2 + alpha-D-glucose 6-phosphate_C6H13O9P  (cytosol)
   Genes: HXK2

26. Hexokinase-2, EC 2.7.1.1
   ATP_C10H16N5O13P3 + alpha-D-glucose_C6H12O6 -> ADP_C10H15N5O10P2 + alpha-D-glucose 6-phosphate_C6H13O9P  (cytosol)
   Genes: HXK2

27. Hexokinase-1, EC 2.7.1.1
   D-fructose_C6H12O6 + ATP_C10H16N5O13P3 -> beta-D-fructofuranose 6-phosphate_C6H13O9P + ADP_C10H15N5O10P2  (cytosol)
   Genes: HXK1

28. Hexokinase-1, EC 2.7.1.1
   beta-D-glucose_C6H12O6 + ATP_C10H16N5O13P3 -> ADP_C10H15N5O10P2 + alpha-D-glucose 6-phosphate_C6H13O9P  (cytosol)
   Genes: HXK1

29. Hexokinase-1, EC 2.7.1.1
   ATP_C10H16N5O13P3 + alpha-D-glucose_C6H12O6 -> ADP_C10H15N5O10P2 + alpha-D-glucose 6-phosphate_C6H13O9P  (cytosol)
   Genes: HXK1

30. Hexokinase-1, EC 2.7.1.1
   alpha-D-mannose_C6H12O6 + ATP_C10H16N5O13P3 -> D-mannose 6-phosphate_C6H13O9P + ADP_C10H15N5O10P2  (cytosol)
   Genes: HXK1

31. Fructose-bisphosphate aldolase, EC 4.1.2.13
   beta-D-fructofuranose 1,6-bisphosphate_C6H14O12P2 <-> glycerone phosphate_C3H7O6P + D-glyceraldehyde 3-phosphate_C3H7O6P  (cytosol)
   Genes: FBA1

32. Triosephosphate isomerase, EC 5.3.1.1
   glycerone phosphate_C3H7O6P <-> D-glyceraldehyde 3-phosphate_C3H7O6P  (cytosol)
   Genes: TPI1

33. Glyceraldehyde-3-phosphate dehydrogenase 3, EC 1.2.1.12
   D-glyceraldehyde 3-phosphate_C3H7O6P + phosphate_H3O4P + NAD(+)_C21H27N7O14P2 <-> NADH_C21H29N7O14P2 + 3-phospho-D-glyceroyl phosphate_C3H8O10P2  (cytosol)
   Genes: TDH3

34. Phosphoglycerate mutase 1, EC 5.4.2.1
   3-phospho-D-glyceroyl phosphate_C3H8O10P2 <-> 2,3-bisphospho-D-glycerate_C3H8O10P2  (cytosol)
   Genes: GPM1

35. Glyceraldehyde-3-phosphate dehydrogenase 2, EC 1.2.1.12
   D-glyceraldehyde 3-phosphate_C3H7O6P + phosphate_H3O4P + NAD(+)_C21H27N7O14P2 <-> NADH_C21H29N7O14P2 + 3-phospho-D-glyceroyl phosphate_C3H8O10P2  (cytosol)
   Genes: TDH2

36. Glyceraldehyde-3-phosphate dehydrogenase 1, EC 1.2.1.12
   D-glyceraldehyde 3-phosphate_C3H7O6P + phosphate_H3O4P + NAD(+)_C21H27N7O14P2 <-> NADH_C21H29N7O14P2 + 3-phospho-D-glyceroyl phosphate_C3H8O10P2  (cytosol)
   Genes: TDH1